One subsystem of blankName (saracardoso/Metabolic_Models), a genome-scale metabolic model of Homo sapiens: 122 reactions and 98 genes.

- benzo[a]pyrene + H+ + NADPH + O2 → benzo[a]pyrene-9,10-oxide + H2O + NADP+ in the cytosol. MAR06992 (EC 1.14.14.1), encoded by CYP3A43 or CYP3A5 or CYP2C18 or CYP1B1 or CYP2C9 or CYP2C8 or CYP1A1 or CYP3A4 or CYP3A7 or CYP2C19 or CYP3A7-CYP3A51P. Closed in the default model.
- benzo[a]pyrene-9,10-oxide → 9-hydroxybenzo[a]pyrene in the cytosol. MAR06997, no gene assigned. Closed in the default model.
- 9-hydroxybenzo[a]pyrene + H+ + NADPH + O2 → 9-hydroxybenzo[a]pyrene-4,5-oxide + H2O + NADP+ in the cytosol. MAR07000 (EC 1.14.14.1), encoded by CYP3A43 or CYP3A5 or CYP2C18 or CYP1B1 or CYP2C9 or CYP2C8 or CYP1A1 or CYP3A4 or CYP3A7 or CYP2C19 or CYP3A7-CYP3A51P. Closed in the default model.
- benzo[a]pyrene + H+ + NADPH + O2 → benzo[a]pyrene-7,8-oxide + H2O + NADP+ in the cytosol. MAR06993 (EC 1.14.14.1), encoded by CYP3A43 or CYP3A5 or CYP2C18 or CYP1B1 or CYP2C9 or CYP2C8 or CYP1A1 or CYP3A4 or CYP3A7 or CYP2C19 or CYP3A7-CYP3A51P. Closed in the default model.
- benzo[a]pyrene-7,8-oxide + H2O → benzo[a]pyrene-7,8-diol in the cytosol. MAR06996 (EC 3.3.2.9), encoded by EPHX1. Closed in the default model.
- benzo[a]pyrene-7,8-diol + GSH + H+ → 7,8-dihydro-7-hydroxy-8-S-glutathionyl-benzo[a]pyrene + H2O in the cytosol. MAR06998 (EC 2.5.1.18), encoded by MGST1 or GSTO2 or GSTP1 or MGST2 or GSTT2 or GSTM1 or GSTM5 or GSTM3 or MGST3 or GSTO1 or GSTM4 or GSTA4 or GSTA3 or GSTA5 or GSTK1 or GSTM2 or GSTA1 or GSTA2. Closed in the default model.
- benzo[a]pyrene-7,8-diol + H+ + NADPH + O2 → benzo[a]pyrene-7,8-dihydrodiol-9,10-oxide + H2O + NADP+ in the cytosol. MAR06999 (EC 1.14.14.1), encoded by CYP3A43 or CYP3A5 or CYP2C18 or CYP1B1 or CYP2C9 or CYP2C8 or CYP1A1 or CYP3A4 or CYP3A7 or CYP2C19 or CYP3A7-CYP3A51P. Closed in the default model.
- benzo[a]pyrene + H+ + NADPH + O2 → benzo[a]pyrene-4,5-oxide + H2O + NADP+ in the cytosol. MAR06994 (EC 1.14.14.1), encoded by CYP3A43 or CYP3A5 or CYP2C18 or CYP1B1 or CYP2C9 or CYP2C8 or CYP1A1 or CYP3A4 or CYP3A7 or CYP2C19 or CYP3A7-CYP3A51P. Closed in the default model.
- 4,5-dihydro-4-hydroxy-5-S-glutathionyl-benzo[a]pyrene → benzo[a]pyrene-4,5-oxide + GSH + H+ in the cytosol. MAR06995 (EC 2.5.1.18), encoded by MGST1 or GSTO2 or GSTP1 or MGST2 or GSTT2 or GSTM1 or GSTM5 or GSTM3 or MGST3 or GSTO1 or GSTM4 or GSTA4 or GSTA3 or GSTA5 or GSTK1 or GSTM2 or GSTA1 or GSTA2. Closed in the default model.
- (1R,2S)-naphthalene 1,2-oxide + GSH → (1R)-hydroxy-(2R)-glutathionyl-1,2-dihydronaphthalene + H+ in the cytosol. MAR07003 (EC 2.5.1.18), encoded by MGST1 or GSTO2 or GSTP1 or MGST2 or GSTT2 or GSTM1 or GSTM5 or GSTM3 or MGST3 or GSTO1 or GSTM4 or GSTA4 or GSTA3 or GSTA5 or GSTK1 or GSTM2 or GSTA1 or GSTA2. Closed in the default model.
- (1S,2R)-naphthalene 1,2-oxide + GSH → (1S)-hydroxy-(2S)-glutathionyl-1,2-dihydronaphthalene + H+ in the cytosol. MAR07013 (EC 2.5.1.18), encoded by MGST1 or GSTO2 or GSTP1 or MGST2 or GSTT2 or GSTM1 or GSTM5 or GSTM3 or MGST3 or GSTO1 or GSTM4 or GSTA4 or GSTA3 or GSTA5 or GSTK1 or GSTM2 or GSTA1 or GSTA2. Closed in the default model.
- aflatoxin B1-exo-8,9-epoxide + GSH + H+ → aflatoxin B1-exo-8,9-epoxide-GSH in the cytosol. MAR07022 (EC 2.5.1.18), encoded by MGST1 or GSTO2 or GSTP1 or MGST2 or GSTT2 or GSTM1 or GSTM5 or GSTM3 or MGST3 or GSTO1 or GSTM4 or GSTA4 or GSTA3 or GSTA5 or GSTK1 or GSTM2 or GSTA1 or GSTA2. Closed in the default model.
- GSH + trichloroethene → hydrochloride + S-(1,2-dichlorovinyl)glutathione in the cytosol. MAR07029 (EC 2.5.1.18), encoded by MGST1 or GSTO2 or GSTP1 or MGST2 or GSTT2 or GSTM1 or GSTM5 or GSTM3 or MGST3 or GSTO1 or GSTM4 or GSTA4 or GSTA3 or GSTA5 or GSTK1 or GSTM2 or GSTA1 or GSTA2. Closed in the default model.
- bromobenzene-3,4-oxide + GSH + H+ → 3,4-dihydro-3-hydroxy-4-S-glutathionyl bromobenzene in the cytosol. MAR07041 (EC 2.5.1.18), encoded by MGST1 or GSTO2 or GSTP1 or MGST2 or GSTT2 or GSTM1 or GSTM5 or GSTM3 or MGST3 or GSTO1 or GSTM4 or GSTA4 or GSTA3 or GSTA5 or GSTK1 or GSTM2 or GSTA1 or GSTA2. Closed in the default model.
- bromobenzene-2,3-oxide + GSH + H+ → 2,3-dihydro-2-S-glutathionyl-3-hydroxy bromobenzene in the cytosol. MAR07050 (EC 2.5.1.18), encoded by MGST1 or GSTO2 or GSTP1 or MGST2 or GSTT2 or GSTM1 or GSTM5 or GSTM3 or MGST3 or GSTO1 or GSTM4 or GSTA4 or GSTA3 or GSTA5 or GSTK1 or GSTM2 or GSTA1 or GSTA2. Closed in the default model.
- 1-nitronaphthalene-5,6-oxide + GSH + H+ → 1-nitro-5-hydroxy-6-glutathionyl-5,6-dihydronaphthalene in the cytosol. MAR07079 (EC 2.5.1.18), encoded by MGST1 or GSTO2 or GSTP1 or MGST2 or GSTT2 or GSTM1 or GSTM5 or GSTM3 or MGST3 or GSTO1 or GSTM4 or GSTA4 or GSTA3 or GSTA5 or GSTK1 or GSTM2 or GSTA1 or GSTA2. Closed in the default model.
- 1-nitronaphthalene-5,6-oxide + GSH + H+ → 1-nitro-5-glutathionyl-6-hydroxy-5,6-dihydronaphthalene in the cytosol. MAR07080 (EC 2.5.1.18), encoded by MGST1 or GSTO2 or GSTP1 or MGST2 or GSTT2 or GSTM1 or GSTM5 or GSTM3 or MGST3 or GSTO1 or GSTM4 or GSTA4 or GSTA3 or GSTA5 or GSTK1 or GSTM2 or GSTA1 or GSTA2. Closed in the default model.
- 1-nitronaphthalene-7,8-oxide + GSH + H+ → 1-nitro-7-hydroxy-8-glutathionyl-7,8-dihydronaphthalene in the cytosol. MAR07083 (EC 2.5.1.18), encoded by MGST1 or GSTO2 or GSTP1 or MGST2 or GSTT2 or GSTM1 or GSTM5 or GSTM3 or MGST3 or GSTO1 or GSTM4 or GSTA4 or GSTA3 or GSTA5 or GSTK1 or GSTM2 or GSTA1 or GSTA2. Closed in the default model.
- 1-nitronaphthalene-7,8-oxide + GSH + H+ → 1-nitro-7-glutathionyl-8-hydroxy-7,8-dihydronaphthalene in the cytosol. MAR07084 (EC 2.5.1.18), encoded by MGST1 or GSTO2 or GSTP1 or MGST2 or GSTT2 or GSTM1 or GSTM5 or GSTM3 or MGST3 or GSTO1 or GSTM4 or GSTA4 or GSTA3 or GSTA5 or GSTK1 or GSTM2 or GSTA1 or GSTA2. Closed in the default model.
- 2,2-dichloroacetaldehyde + GSH + H+ → S-(2,2-dichloro-1-hydroxy)ethyl glutathione in the cytosol. MAR07089 (EC 2.5.1.18), encoded by MGST1 or GSTO2 or GSTP1 or MGST2 or GSTT2 or GSTM1 or GSTM5 or GSTM3 or MGST3 or GSTO1 or GSTM4 or GSTA4 or GSTA3 or GSTA5 or GSTK1 or GSTM2 or GSTA1 or GSTA2. Closed in the default model.
- 2-bromoacetaldehyde + GSH → 2 H+ + hydrobromic acid + S-(formylmethyl)glutathione in the cytosol. MAR07100 (EC 2.5.1.18), encoded by MGST1 or GSTO2 or GSTP1 or MGST2 or GSTT2 or GSTM1 or GSTM5 or GSTM3 or MGST3 or GSTO1 or GSTM4 or GSTA4 or GSTA3 or GSTA5 or GSTK1 or GSTM2 or GSTA1 or GSTA2. Closed in the default model.
- 3 H+ + S-(formylmethyl)glutathione → S-(2-hydroxyethyl)glutathione in the cytosol. MAR07106, no gene assigned. Closed in the default model.
- 1,2-dibromoethane + GSH → glutathione episulfonium ion + 2 H+ + 2 hydrobromic acid in the cytosol. MAR07103, encoded by MGST1 or GSTO2 or GSTP1 or MGST2 or GSTT2 or GSTT2B or GSTM1 or GSTM5 or GSTM3 or MGST3 or GSTO1 or GSTM4 or GSTA4 or GSTA3 or GSTA5 or GSTK1 or GSTM2 or GSTA1 or GSTA2. Closed in the default model.
- glutathione episulfonium ion + H2O → S-(2-hydroxyethyl)glutathione in the cytosol. MAR07104, no gene assigned. Closed in the default model.
- H+ + NADPH + naphthalene + O2 → (1R,2S)-naphthalene 1,2-oxide + H2O + NADP+ in the cytosol. MAR07001 (EC 1.14.14.1), encoded by CYP3A43 or CYP3A5 or CYP2C18 or CYP1B1 or CYP2C9 or CYP2C8 or CYP1A1 or CYP3A4 or CYP3A7 or CYP2C19 or CYP3A7-CYP3A51P. Closed in the default model.
- (1R,2S)-naphthalene 1,2-oxide + H2O → 1,2-dihydronaphthalene-1,2-diol in the cytosol. MAR07004 (EC 3.3.2.9), encoded by EPHX1. Closed in the default model.
- 1,2-dihydronaphthalene-1,2-diol + NADP+ → H+ + NADPH + naphthalene-1,2-diol in the cytosol. MAR07005 (EC 1.3.1.20), encoded by DHDH or AKR1C2 or AKR1C1 or AKR1C3 or AKR1C4. Closed in the default model.
- naphthalene-1,2-diol → 1,2-naphthoquinone + 2 H+ in the cytosol. MAR07006, no gene assigned. Closed in the default model.
- 1,2-dihydronaphthalene-1,2-diol + H+ + NADPH + O2 → 1,2-dihydroxy-3,4-epoxy-1,2,3,4-tetrahydronaphthalene + H2O + NADP+ in the cytosol. MAR07007, no gene assigned. Closed in the default model.
- (1R,2S)-naphthalene 1,2-oxide → 1-naphthol in the cytosol. MAR07008, no gene assigned. Closed in the default model.
- 1-naphthol + H+ + NADPH + O2 → 1,4-dihydroxynaphthalene + H2O + NADP+ in the cytosol. MAR07009, no gene assigned. Closed in the default model.
- 1,4-dihydroxynaphthalene → 1,4-naphthoquinone + 2 H+ in the cytosol. MAR07010, no gene assigned. Closed in the default model.
- (1R,2S)-naphthalene 1,2-oxide → 2-naphthol in the cytosol. MAR07011, no gene assigned. Closed in the default model.
- 2-naphthol + H+ + NADPH + O2 → H2O + NADP+ + naphthalene-1,2-diol in the cytosol. MAR07012, no gene assigned. Closed in the default model.
- H+ + NADPH + naphthalene + O2 → (1S,2R)-naphthalene 1,2-oxide + H2O + NADP+ in the cytosol. MAR07002 (EC 1.14.14.1), encoded by CYP3A43 or CYP3A5 or CYP2C18 or CYP1B1 or CYP2C9 or CYP2C8 or CYP1A1 or CYP3A4 or CYP3A7 or CYP2C19 or CYP3A7-CYP3A51P. Closed in the default model.
- (1S,2R)-naphthalene 1,2-oxide + H2O → 1,2-dihydronaphthalene-1,2-diol in the cytosol. MAR07014 (EC 3.3.2.9), encoded by EPHX1. Closed in the default model.
- (1S,2R)-naphthalene 1,2-oxide → 1-naphthol in the cytosol. MAR07015, no gene assigned. Closed in the default model.
- (1S,2R)-naphthalene 1,2-oxide → 2-naphthol in the cytosol. MAR07016, no gene assigned. Closed in the default model.
- aflatoxin B1 + H+ + NADPH + O2 → aflatoxin Q1 + H2O + NADP+ in the cytosol. MAR07017 (EC 1.14.14.1), encoded by CYP3A43 or CYP3A5 or CYP2C18 or CYP1B1 or CYP2C9 or CYP2C8 or CYP1A1 or CYP3A4 or CYP3A7 or CYP2C19. Closed in the default model.
- aflatoxin B1 + H+ + NADPH + O2 → aflatoxin M1 + H2O + NADP+ in the cytosol. MAR07018 (EC 1.14.14.1), encoded by CYP1A2. Closed in the default model.
- aflatoxin M1 + H+ + NADPH + O2 → aflatoxin M1-8,9-epoxide + H2O + NADP+ in the cytosol. MAR07019 (EC 1.14.14.1), encoded by CYP3A43 or CYP3A5 or CYP2C18 or CYP1B1 or CYP2C9 or CYP2C8 or CYP1A1 or CYP3A4 or CYP3A7 or CYP2C19. Closed in the default model.
- aflatoxin B1 + H+ + NADPH + O2 → aflatoxin B1-endo-8,9-epoxide + H2O + NADP+ in the cytosol. MAR07020 (EC 1.14.14.1), encoded by CYP1A2. Closed in the default model.
- aflatoxin B1 + H+ + NADPH + O2 → aflatoxin B1-exo-8,9-epoxide + H2O + NADP+ in the cytosol. MAR07021 (EC 1.14.14.1), encoded by CYP3A43 or CYP3A5 or CYP2C18 or CYP1B1 or CYP2C9 or CYP2C8 or CYP1A1 or CYP3A4 or CYP3A7 or CYP2C19 or CYP3A7-CYP3A51P. Closed in the default model.
- aflatoxin B1-exo-8,9-epoxide + H2O → aflatoxin B1 diol in the cytosol. MAR07023 (EC 3.3.2.9), encoded by EPHX1. Closed in the default model.
- aflatoxin B1 diol → aflatoxin B1 dialdehyde + H+ in the cytosol. MAR07024, no gene assigned. Closed in the default model.
- aflatoxin B1 dialdehyde + 2 H+ → 1,2,3,4-tetrahydro-alpha,7-dihydroxy-beta-(hydroxymethyl)-9-methoxy-3,4-dioxocyclopenta[c][1]benzopyran-6-propanal in the cytosol. MAR07025 (EC 1.1.1.11), encoded by AKR7A2 or AKR7A3. Closed in the default model.
- 1,2,3,4-tetrahydro-alpha,7-dihydroxy-beta-(hydroxymethyl)-9-methoxy-3,4-dioxocyclopenta[c][1]benzopyran-6-propanal + 3 H+ → 6-[2,3-dihydroxy-1-(hydroxymethyl)propyl]-1,2-dihydro-7-hydroxy-9-methoxy-cyclopenta[c][1]benzopyran-3,4-dione in the cytosol. MAR07026 (EC 1.1.1.11), encoded by AKR7A2 or AKR7A3. Closed in the default model.
- aflatoxin B1 dialdehyde + 2 H+ → alpha-(1,2-dihydroxyethyl)-1,2,3,4-tetrahydro-7-hydroxy-9-methoxy-3,4-dioxocyclopenta[c][1]benzopyran-6-acetaldehyde in the cytosol. MAR07027 (EC 1.1.1.11), encoded by AKR7A2 or AKR7A3. Closed in the default model.
- alpha-(1,2-dihydroxyethyl)-1,2,3,4-tetrahydro-7-hydroxy-9-methoxy-3,4-dioxocyclopenta[c][1]benzopyran-6-acetaldehyde + 3 H+ → 6-[2,3-dihydroxy-1-(hydroxymethyl)propyl]-1,2-dihydro-7-hydroxy-9-methoxy-cyclopenta[c][1]benzopyran-3,4-dione in the cytosol. MAR07028 (EC 1.1.1.11), encoded by AKR7A2 or AKR7A3. Closed in the default model.
- H+ + NADPH + O2 + trichloroethene → H2O + NADP+ + TAG epoxide in the cytosol. MAR07030 (EC 1.14.14.1), encoded by CYP3A43 or CYP3A5 or CYP2C18 or CYP1B1 or CYP2C9 or CYP2C8 or CYP1A1 or CYP3A4 or CYP3A7 or CYP2C19 or CYP3A7-CYP3A51P. Closed in the default model.
- TAG epoxide → dichloroacetyl chloride in the cytosol. MAR07031, no gene assigned. Closed in the default model.
- dichloroacetyl chloride + 2 NADPH + O2 → chloride + dichloroacetate + H2O + 2 NADP+ in the cytosol. MAR07032, no gene assigned. Closed in the default model.
- H+ + NADPH + O2 + trichloroethene → chloral + H2O + NADP+ in the cytosol. MAR07033 (EC 1.14.14.1), encoded by CYP3A43 or CYP3A5 or CYP2C18 or CYP1B1 or CYP2C9 or CYP2C8 or CYP1A1 or CYP3A4 or CYP3A7 or CYP2C19 or CYP3A7-CYP3A51P. Closed in the default model.
- chloral + H2O → chloral hydrate in the cytosol. MAR07034, no gene assigned. Closed in the default model.
- chloral hydrate + NAD+ → 2 H+ + NADH + trichloroacetate in the cytosol. MAR07035 (EC 1.2.1.5), encoded by ALDH3B1 or ALDH3A1 or ALDH3B2 or ALDH1A3. Closed in the default model.
- NADPH + trichloroacetate → chloride + dichloroacetate + NADP+ in the cytosol. MAR07037, no gene assigned. Closed in the default model.
- chloral hydrate + H+ + NADH → H2O + NAD+ + trichloroethanol in the cytosol. MAR07038 (EC 1.1.1.1), encoded by ADHFE1 or ADH6 or ADH1A or ADH7 or ADH1B or ADH5 or ADH4 or ADH1C. Closed in the default model.
- H+ + 2 NADPH + 2 O2 + trichloroethanol → 3 H2O + 2 NADP+ + trichloroacetate in the cytosol. MAR07036 (EC 1.14.14.1), encoded by CYP3A43 or CYP3A5 or CYP2C18 or CYP1B1 or CYP2C9 or CYP2C8 or CYP1A1 or CYP3A4 or CYP3A7 or CYP2C19 or CYP3A7-CYP3A51P. Closed in the default model.
- trichloroethanol + UDP-glucuronate → H+ + trichloroethanol glucuronide + UDP in the cytosol. MAR07039 (EC 2.4.1.17), encoded by UGT2B10 or UGT2A3 or UGT2B28 or UGT3A1 or UGT2B4 or UGT1A6 or UGT3A2 or UGT2B7 or UGT2A1 or UGT2B15 or UGT2B17 or UGT2B11 or UGT1A5 or UGT1A9 or UGT1A1 or UGT1A8 or UGT1A10 or UGT1A3 or UGT1A7 or UGT1A4. Closed in the default model.
- bromobenzene + H+ + NADPH + O2 → bromobenzene-3,4-oxide + H2O + NADP+ in the cytosol. MAR07040 (EC 1.14.14.1), encoded by CYP3A43 or CYP3A5 or CYP2C18 or CYP1B1 or CYP2C9 or CYP2C8 or CYP1A1 or CYP3A4 or CYP3A7 or CYP2C19 or CYP3A7-CYP3A51P. Closed in the default model.
- bromobenzene-3,4-oxide + H2O → bromobenzene-3,4-dihydrodiol in the cytosol. MAR07042 (EC 3.3.2.9), encoded by EPHX1. Closed in the default model.
- bromobenzene-3,4-dihydrodiol → 4-bromocatechol + 2 H+ in the cytosol. MAR07047, no gene assigned. Closed in the default model.
- 4-bromocatechol → 4-bromo-3,5-cyclohexadiene-1,2-dione + 2 H+ in the cytosol. MAR07046, no gene assigned. Closed in the default model.
- bromobenzene-3,4-oxide → 4-bromophenol in the cytosol. MAR07043, no gene assigned. Closed in the default model.
- 4-bromophenol + H+ + NADPH + O2 → 4-bromophenol-2,3-epoxide + H2O + NADP+ in the cytosol. MAR07044 (EC 1.14.14.1), encoded by CYP2E1. Closed in the default model.
- 4-bromophenol-2,3-epoxide → 4-bromocatechol in the cytosol. MAR07045, no gene assigned. Closed in the default model.
- bromobenzene + H+ + NADPH + O2 → bromobenzene-2,3-oxide + H2O + NADP+ in the cytosol. MAR07048 (EC 1.14.14.1), encoded by CYP3A43 or CYP3A5 or CYP2C18 or CYP1B1 or CYP2C9 or CYP2C8 or CYP1A1 or CYP3A4 or CYP3A7 or CYP2C19 or CYP3A7-CYP3A51P. Closed in the default model.
- 2-bromophenol → bromobenzene-2,3-oxide in the cytosol. MAR07049, no gene assigned. Closed in the default model.
- 7,12-dimethylbenz[a]anthracene + H+ + NADPH + O2 → 1a,11b-dihydro-4,9-dimethylbenz[a]anthra[3,4-b]oxirene + H2O + NADP+ in the cytosol. MAR07052 (EC 1.14.14.1), encoded by CYP1B1. Closed in the default model.
- 1a,11b-dihydro-4,9-dimethylbenz[a]anthra[3,4-b]oxirene + H2O → trans-3,4-dihydro-3,4-dihydroxy-7,12-dimethylbenz[a]anthracene in the cytosol. MAR07055 (EC 3.3.2.9), encoded by EPHX1. Closed in the default model.
- H+ + NADPH + O2 + trans-3,4-dihydro-3,4-dihydroxy-7,12-dimethylbenz[a]anthracene → (1aalpha,2beta,3alpha,11calpha)-1a,2,3,11c-tetrahydro-6,11-dimethylbenzo[6,7]phenanthro[3,4-b]oxirene-2,3-diol + H2O + NADP+ in the cytosol. MAR07056 (EC 1.14.14.1), encoded by CYP3A43 or CYP3A5 or CYP2C18 or CYP1B1 or CYP2C9 or CYP2C8 or CYP1A1 or CYP3A4 or CYP3A7 or CYP2C19 or CYP3A7-CYP3A51P. Closed in the default model.
- 7,12-dimethylbenz[a]anthracene + H+ + NADPH + O2 → 7-hydroxymethyl-12-methylbenz[a]anthracene + H2O + NADP+ in the cytosol. MAR07053 (EC 1.14.14.1), encoded by CYP3A43 or CYP3A5 or CYP2C18 or CYP1B1 or CYP2C9 or CYP2C8 or CYP1A1 or CYP3A4 or CYP3A7 or CYP2C19. Closed in the default model.
- 7-hydroxymethyl-12-methylbenz[a]anthracene + PAPS → 7-hydroxymethyl-12-methylbenz[a]anthracene sulfate + PAP in the cytosol. MAR07057 (EC 2.8.2.14), encoded by SULT2A1. Closed in the default model.
- 7,12-dimethylbenz[a]anthracene + H+ + NADPH + O2 → 7,12-dimethylbenz[a]anthracene 5,6-oxide + H2O + NADP+ in the cytosol. MAR07054 (EC 1.14.14.1), encoded by CYP3A43 or CYP3A5 or CYP2C18 or CYP1B1 or CYP2C9 or CYP2C8 or CYP1A1 or CYP3A4 or CYP3A7 or CYP2C19 or CYP3A7-CYP3A51P. Closed in the default model.
- 7,12-dimethylbenz[a]anthracene 5,6-oxide + H2O → trans-5,6-dihydro-5,6-dihydroxy-7,12-dimethylbenz[a]anthracene in the cytosol. MAR07058 (EC 3.3.2.9), encoded by EPHX1. Closed in the default model.
- 4-(n-nitrosomethylamino)-1-(3-pyridyl)-1-butanone + H+ + NADPH → 4-(methylnitrosamino)-1-(3-pyridyl)-1-butanol + NADP+ in the cytosol. MAR07059 (EC 1.1.1.146, 1.1.1.184, 1.3.1.20), encoded by DHDH or HSD11B1 or AKR1C2 or CBR1 or CBR3 or AKR1C1 or AKR1C3 or AKR1C4. Closed in the default model.
- 4-(methylnitrosamino)-1-(3-pyridyl)-1-butanol + H+ + NADPH + O2 → 1-(methylnitrosoamino)-4-(3-pyridinyl)-1,4-butanediol + H2O + NADP+ in the cytosol. MAR07063, encoded by CYP2A13. Closed in the default model.
- 1-(methylnitrosoamino)-4-(3-pyridinyl)-1,4-butanediol → 5-(3-pyridyl)-2-hydroxytetrahydrofuran + N-nitrosomethanamine in the cytosol. MAR07073, no gene assigned. Closed in the default model.
- 5-(3-pyridyl)-2-hydroxytetrahydrofuran + NADPH + O2 → gamma-hydroxy-3-pyridinebutanoate + H2O + NADP+ in the cytosol. MAR07074, no gene assigned. Closed in the default model.
- 4-(methylnitrosamino)-1-(3-pyridyl)-1-butanol + H+ + NADPH + O2 → alpha-[3-[(hydroxymethyl)nitrosoamino]propyl]-3-pyridinemethanol + H2O + NADP+ in the cytosol. MAR07064, encoded by CYP2A13. Closed in the default model.
- alpha-[3-[(hydroxymethyl)nitrosoamino]propyl]-3-pyridinemethanol → alpha-[3-(nitrosoamino)propyl]-3-pyridinemethanol + formaldehyde in the cytosol. MAR07077, no gene assigned. Closed in the default model.
- alpha-[3-(nitrosoamino)propyl]-3-pyridinemethanol → 1-(3-pyridinyl)-1,4-butanediol + nitrogen in the cytosol. MAR07075, no gene assigned. Closed in the default model.
- 1-(3-pyridinyl)-1,4-butanediol + NADPH + O2 → gamma-hydroxy-3-pyridinebutanoate + 2 H+ + H2O + NADP+ in the cytosol. MAR07076, no gene assigned. Closed in the default model.
- 4-(methylnitrosamino)-1-(3-pyridyl)-1-butanol + UDP-glucuronate → 4-(methylnitrosamino)-1-(3-pyridyl)-1-butanol glucuronide + UDP in the cytosol. MAR07065 (EC 2.4.1.17), encoded by UGT2B10 or UGT2A3 or UGT2B28 or UGT3A1 or UGT2B4 or UGT1A6 or UGT3A2 or UGT2B7 or UGT2A1 or UGT2B15 or UGT2B17 or UGT2B11 or UGT1A5 or UGT1A9 or UGT1A1 or UGT1A8 or UGT1A10 or UGT1A3 or UGT1A7 or UGT1A4. Closed in the default model.
- 4-(methylnitrosamino)-1-(3-pyridyl)-1-butanol + UDP-glucuronate → NNAL-N-glucuronide + UDP in the cytosol. MAR07066 (EC 2.4.1.17), encoded by UGT2B10 or UGT2A3 or UGT2B28 or UGT3A1 or UGT2B4 or UGT1A6 or UGT3A2 or UGT2B7 or UGT2A1 or UGT2B15 or UGT2B17 or UGT2B11 or UGT1A5 or UGT1A9 or UGT1A1 or UGT1A8 or UGT1A10 or UGT1A3 or UGT1A7 or UGT1A4. Closed in the default model.
- 4-(methylnitrosamino)-1-(3-pyridyl)-1-butanol + H+ + NADPH + O2 → 4-(methylnitrosamino)-1-(3-pyridyl-N-oxide)-1-butanol + H2O + NADP+ in the cytosol. MAR07067, no gene assigned. Closed in the default model.
- 4-(n-nitrosomethylamino)-1-(3-pyridyl)-1-butanone + H+ + NADPH + O2 → 4-[(hydroxymethyl)nitrosoamino]-1-(3-pyridinyl)-1-butanone + H2O + NADP+ in the cytosol. MAR07060 (EC 1.14.14.1), encoded by CYP3A43 or CYP3A5 or CYP2C18 or CYP1B1 or CYP2C9 or CYP2C8 or CYP1A1 or CYP3A4 or CYP3A7 or CYP2C19 or CYP3A7-CYP3A51P. Closed in the default model.
- 4-[(hydroxymethyl)nitrosoamino]-1-(3-pyridinyl)-1-butanone → 4-(nitrosoamino)-1-(3-pyridinyl)-1-butanone + formaldehyde in the cytosol. MAR07068, no gene assigned. Closed in the default model.
- 4-(nitrosoamino)-1-(3-pyridinyl)-1-butanone → 4-hydroxy-1-(3-pyridinyl)-1-butanone + nitrogen in the cytosol. MAR07069, no gene assigned. Closed in the default model.
- 4-hydroxy-1-(3-pyridinyl)-1-butanone + NADPH + O2 → 3-succinoylpyridine + H+ + H2O + NADP+ in the cytosol. MAR07070, no gene assigned. Closed in the default model.
- 4-(n-nitrosomethylamino)-1-(3-pyridyl)-1-butanone + H+ + NADPH + O2 → 4-hydroxy-4-(methylnitrosoamino)-1-(3-pyridinyl)-1-butanone + H2O + NADP+ in the cytosol. MAR07061 (EC 1.14.14.1), encoded by CYP2D6 or CYP2E1 or CYP2A13 or CYP2A7 or CYP2A6. Closed in the default model.
- 4-hydroxy-4-(methylnitrosoamino)-1-(3-pyridinyl)-1-butanone → 4-oxo-1-(3-pyridyl)-1-butanone + N-nitrosomethanamine in the cytosol. MAR07071, no gene assigned. Closed in the default model.
- 4-oxo-1-(3-pyridyl)-1-butanone + H+ + NADPH + O2 → 3-succinoylpyridine + H2O + NADP+ in the cytosol. MAR07072, no gene assigned. Closed in the default model.
- 4-(n-nitrosomethylamino)-1-(3-pyridyl)-1-butanone + H+ + NADPH + O2 → 4-(methylnitrosamino)-1-(1-oxido-3-pyridinyl)-1-butanone + H2O + NADP+ in the cytosol. MAR07062, no gene assigned. Closed in the default model.
- 1-nitronaphthalene + 2 H+ + NADPH + O2 → 1-nitronaphthalene-5,6-oxide + H2O + NADP+ in the cytosol. MAR07078 (EC 1.14.14.1), encoded by CYP3A43 or CYP3A5 or CYP2C18 or CYP1B1 or CYP2C9 or CYP2C8 or CYP1A1 or CYP3A4 or CYP3A7 or CYP2C19 or CYP3A7-CYP3A51P. Closed in the default model.
- 1-nitronaphthalene-5,6-oxide + H2O → 1-nitro-5,6-dihydroxy-dihydronaphthalene in the cytosol. MAR07081 (EC 3.3.2.9), encoded by EPHX1. Closed in the default model.
- 1-nitronaphthalene + 2 H+ + NADPH + O2 → 1-nitronaphthalene-7,8-oxide + H2O + NADP+ in the cytosol. MAR07082 (EC 1.14.14.1), encoded by CYP3A43 or CYP3A5 or CYP2C18 or CYP1B1 or CYP2C9 or CYP2C8 or CYP1A1 or CYP3A4 or CYP3A7 or CYP2C19 or CYP3A7-CYP3A51P. Closed in the default model.
- 1-nitronaphthalene + 3 H+ → 1-nitrosonaphthalene + H2O in the cytosol. MAR07085, no gene assigned. Closed in the default model.
- 1-nitrosonaphthalene + 2 H+ → N-hydroxy-1-aminonaphthalene in the cytosol. MAR07086, no gene assigned. Closed in the default model.
- 2 H+ + N-hydroxy-1-aminonaphthalene → 1-naphthylamine + H2O in the cytosol. MAR07087, no gene assigned. Closed in the default model.
- 1,1-dichloroethylene + H+ + NADPH + O2 → 2,2-dichloroacetaldehyde + H2O + NADP+ in the cytosol. MAR07088 (EC 1.14.14.1), encoded by CYP3A43 or CYP3A5 or CYP2C18 or CYP1B1 or CYP2C9 or CYP2C8 or CYP1A1 or CYP3A4 or CYP3A7 or CYP2C19 or CYP3A7-CYP3A51P. Closed in the default model.
- 2,2-dichloroacetaldehyde + H2O → 2,2-dichloro-1,1-ethanediol in the cytosol. MAR07090, no gene assigned. Closed in the default model.
- 1,2-dibromoethane + NADPH + O2 → 2-bromoacetaldehyde + H2O + hydrobromic acid + NADP+ in the cytosol. MAR07099 (EC 1.14.14.1), encoded by CYP2E1. Closed in the default model.
- PAPS + PNP → 4-nitrophenyl-sulfate + H+ + PAP in the cytosol. MAR07688 (EC 2.8.2.1), encoded by SULT1A1 or SULT1A2 or SULT1A4 or SULT1A3. Closed in the default model.
- debrisoquin + H+ + NADPH + O2 → 4-hydroxy-debrisoquine + H2O + NADP+ in the cytosol. MAR08032 (EC 1.14.13.-), encoded by CYP2C9 or CYP2C19.
- H+ + NADPH + O2 + PNP → 4-nitrocatechol + H2O + NADP+ in the cytosol. MAR08034 (EC 1.14.13.-), encoded by CYP2E1. Closed in the default model.
- H+ + lauric acid + NADPH + O2 → 12-hydroxydodecanoic acid + H2O + NADP+ in the cytosol. MAR08036 (EC 1.14.15.3), encoded by CYP4A22 or CYP4A11.
- H+ + myristic acid + NADPH + O2 → 14-hydroxytetradecanoic acid + H2O + NADP+ in the cytosol. MAR08037 (EC 1.14.15.3), encoded by CYP4A22 or CYP4A11. Closed in the default model.
- H+ + NADPH + O2 + palmitate → 16-hydroxyhexadecanoic acid + H2O + NADP+ in the cytosol. MAR08038 (EC 1.14.15.3), encoded by CYP4A22 or CYP4A11.
- coumarin + H+ + NADPH + O2 → H2O + NADP+ + umbelliferone in the cytosol. MAR08040 (EC 1.14.14.1), encoded by CYP2A13 or CYP2A7 or CYP2A6. Closed in the default model.
- antipyrine + H+ + NADPH + 0.5 O2 → edaravone + methanol + NADP+ in the cytosol. MAR08043 (EC 1.14.14.1), encoded by CYP2C18.
- H+ + NADPH + O2 + omeprazole → 5-hydroxy-omeprazole + H2O + NADP+ in the cytosol. MAR08046 (EC 1.14.13.-), encoded by CYP2C19.
- H+ + NADPH + O2 + paclitaxel → 6-hydroxypaclitaxel + H2O + NADP+ in the cytosol. MAR08049 (EC 1.14.14.1), encoded by CYP2C8. Closed in the default model.
- H+ + NADPH + O2 + tolbutamide → 4-hydroxy-tolbutamide + H2O + NADP+ in the cytosol. MAR08052 (EC 1.14.13.-), encoded by CYP2C9. Closed in the default model.
- H+ + NADPH + nifedipine + O2 → H2O + hydroxy-nifedipine + NADP+ in the cytosol. MAR08055 (EC 1.14.13.32), encoded by CYP3A4. Closed in the default model.
- ebastine + H+ + NADPH + O2 → H2O + hydroxylated-ebastine + NADP+ in the endoplasmic reticulum. MAR08059 (EC 1.14.14.1), encoded by CYP4F12. Closed in the default model.
- H+ + limonene + NADPH + O2 → (-)-trans-carveol + H2O + NADP+ in the cytosol. MAR08596 (EC 1.14.13.80), encoded by CYP2C9 or CYP2C19.
- H+ + limonene + NADPH + O2 → H2O + NADP+ + perillyl alcohol in the cytosol. MAR08598, encoded by CYP2C9 or CYP2C19. Closed in the default model.
- (+)-alpha-pinene + H+ + NADPH + O2 → alpha-pinene-oxide + H2O + NADP+ in the cytosol. MAR08601, encoded by CYP2C9 or CYP2C19. Closed in the default model.
- 4-nitrophenyl-phosphate + H2O → Pi + PNP in the extracellular. MAR09569 (EC 3.1.3.1, 3.1.3.2, 3.1.3.41), encoded by ALDH3B1 or ACP3 or ACP5 or ACP2 or ACP4 or ACP1 or PXYLP1 or ALPL or ACP6 or ALPP or ALPG or ALPI or ALDH1A3. PMID 11797369, 1730777, 388794. Closed in the default model.
Boundary reactions, extracellular, closed by default: lovastatin-hydroxyacid form; pitavastatin-M13.

Subsystem: Xenobiotics metabolism